One subsystem of Gut microbiome atlas model msp_0391, a genome-scale metabolic model of Oscillibacter sp. CAG:155 (metagenomic species pangenome msp_0391): 8 reactions.
The model file names no subsystems; reactions are grouped by the subsystem or pathway that their identifiers have in BiGG, VMH, KEGG or MetaCyc, so a group may be only a fragment of its pathway.

1. Taurocholate amidohydrolase, EC 3.5.1.24
   H2O + Taurocholate ⇌ Taurine + Cholate  (cytosol)

2. chenodeoxycholoyltaurine amidohydrolase, EC 3.5.1.24, 3.5.1.74
   H2O + Taurochenodeoxycholate ⇌ Taurine + Chenodiol  (cytosol)

3. Glycochenodeoxycholate amidohydrolase, EC 3.5.1.24
   H2O + Glycochenodeoxycholate ⇌ Glycine + Chenodiol  (cytosol)

4. Glycocholate amidohydrolase, EC 3.5.1.24
   H2O + Glycocholate ⇌ Glycine + Cholate  (cytosol)

5. 3alpha,7alpha-Dihydroxy-5beta-cholestane:NAD+ oxidoreductase, EC 1.1.1.50, 1.1.1.53
   NADH + H+ + 7alpha-Hydroxy-5beta-cholestan-3-one → NAD + 5beta-Cholestane-3alpha,7alpha-diol  (cytosol)

6. 3alpha,7alpha-Dihydroxy-5beta-cholestane:NADP+ oxidoreductase, EC 1.1.1.50, 1.1.1.53
   NADPH + H+ + 7alpha-Hydroxy-5beta-cholestan-3-one → NADP + 5beta-Cholestane-3alpha,7alpha-diol  (cytosol)

7. 3alpha,7alpha,12alpha-Trihydroxy-5beta-cholestane:NAD+, EC 1.1.1.50, 1.1.1.53
   NADH + H+ + 7alpha,12alpha-Dihydroxy-5beta-cholestan-3-one → NAD + 3alpha,7alpha,12alpha-Trihydroxycoprostane  (cytosol)

8. 3alpha,7alpha,12alpha-Trihydroxy-5beta-cholestane:NADP+, EC 1.1.1.50, 1.1.1.53
   NADPH + H+ + 7alpha,12alpha-Dihydroxy-5beta-cholestan-3-one → NADP + 3alpha,7alpha,12alpha-Trihydroxycoprostane  (cytosol)

Subsystem: Primary bile acid biosynthesis